# De Novo Triacylglycerol Biosynthesis TG(a-21:0/16:0/19:0) (SMP0038018, PW038922)

Organism: Homo sapiens
Category: Metabolic

## Description
A triglyceride (TG, triacylglycerol, TAG, or triacylglyceride) is an ester derived from glycerol and three fatty acids. Triglycerides are the main constituents of body fat in humans and other animals, as well as vegetable fat. They are also present in the blood to enable the bidirectional transference of adipose fat and blood glucose from the liver, and are a major component of human skin oils. (Wikipedia) De novo biosynthesis of triglycerides is also known as the phosphatidic acid pathway, and it is mainly associated with the liver and adipose tissue. All membrane-localized enzymes are coloured dark green in the image. First, dihydroxyacetone phosphate (or glycerone phosphate) from glycolysis is used by the cytosolic enzyme glycerol-3-phosphate dehydrogenase [NAD(+)] to synthesize sn-glycerol 3-phosphate. Second, the mitochondrial outer membrane enzyme glycerol-3-phosphate acyltransferase esterifies an acyl-group to the sn-1 position of sn-glycerol 3-phosphate to form 1-acyl-sn-glycerol 3-phosphate (lysophosphatidic acid or LPA). The next three steps are localized to the endoplasmic reticulum membrane. The enzyme 1-acyl-sn-glycerol-3-phosphate acyltransferase converts LPA into phosphatidic acid (1,2-diacyl-sn-glycerol 3-phosphate) by esterifying an acyl-group to the sn-2 position of the glycerol backbone. Next, magnesium-dependent phosphatidate phosphatase catalyzes the conversion of phosphatidic acid into diacylglycerol. Last, the enzyme diacylglycerol O-acyltransferase synthesizes triacylglycerol from diacylglycerol and a fatty acyl-CoA.

## Proteins
Glycerol-3-phosphate acyltransferase 1, mitochondrial (GPAM, Q9HCL2); Glycerol-3-phosphate dehydrogenase [NAD(+)], cytoplasmic (GPD1, P21695); 1-acyl-sn-glycerol-3-phosphate acyltransferase alpha (AGPAT1, Q99943); Diacylglycerol O-acyltransferase 1 (DGAT1, O75907); Phosphatidate phosphatase LPIN1 (LPIN1, Q14693)

## Metabolites
Anteisoheneicosanoyl-CoA; Coenzyme A; DG(a-21:0/16:0/0:0); Dihydroxyacetone phosphate; Glycerol 3-phosphate; Hydrogen Ion; LPA(a-21:0/0:0); NAD; NADH; Nonadecanoyl-CoA; PA(a-21:0/16:0); Palmityl-CoA; Phosphate; TG(a-21:0/16:0/19:0); Water

## Reactions and transport
1. NADH + Dihydroxyacetone phosphate + Hydrogen Ion => NAD + Glycerol 3-phosphate; enzyme: Glycerol-3-phosphate dehydrogenase [NAD(+)], cytoplasmic (GPD1)
2. Anteisoheneicosanoyl-CoA + Glycerol 3-phosphate => Coenzyme A + LPA(a-21:0/0:0); enzyme: Glycerol-3-phosphate acyltransferase 1, mitochondrial (GPAM)
3. Palmityl-CoA + LPA(a-21:0/0:0) => Coenzyme A + PA(a-21:0/16:0); enzyme: 1-acyl-sn-glycerol-3-phosphate acyltransferase alpha (AGPAT1)
4. Water + PA(a-21:0/16:0) => DG(a-21:0/16:0/0:0) + Phosphate; enzyme: Phosphatidate phosphatase LPIN1 (LPIN1)
5. Nonadecanoyl-CoA + DG(a-21:0/16:0/0:0) => TG(a-21:0/16:0/19:0) + Coenzyme A; enzyme: Diacylglycerol O-acyltransferase 1 (DGAT1)

## Linked pathways
Glycolysis via Dihydroxyacetone phosphate

## References
PMID 18238778, PMID 21873652, PMID 16214399, PMID 8944226, PMID 24549054, PMID 7772607, PMID 14702039, PMID 17974005